One subsystem of E. coli iJR904 (bioasp/meneco-pp), a genome-scale metabolic model of an organism or community that the file does not name: 3 reactions.
The model file names no subsystems; reactions are grouped by the subsystem or pathway that their identifiers have in BiGG, VMH, KEGG or MetaCyc, so a group may be only a fragment of its pathway.

reaction | equation | compartment | EC | gene rule | PMID
D-galactarte transport via proton symport, reversible | galct-D [extraorganism] + H+ [extraorganism] <=> H+ [cytosol] + galct-D [cytosol] | several | - | - | -
3-hydroxycinnamic acid transport via proton symport, reversible | 3-hydroxycinnamic acid [extraorganism] + H+ [extraorganism] <=> H+ [cytosol] + 3-hydroxycinnamic acid [cytosol] | several | - | - | -
3-phenylpropionate transport via proton symport, reversible | H+ [extraorganism] + Phenylpropanoate [extraorganism] <=> H+ [cytosol] + Phenylpropanoate [cytosol] | several | - | - | -

Subsystem: Putative Transporters